AGORA2 Helicobacter pylori v225d: Flavonoid, isoflavonoid, and polyphenol metabolism
Organism: Helicobacter pylori v225d
13 reactions and 8 genes.
Reactions are grouped by the subsystem they have in other AGORA2 strains.

1. Gamma-Coniceine reductase
   gamma-Coniceine + NADPH <-> Coniine + NADP+  (cytoplasm)
   Genes: WP_001169355.1

2. hydroxycinnamoyl-CoA:anthocyanidin 3,5-diglucoside 5-O-glucoside-6-O-hydroxycinnamoyltransferase
   Caffeoyl-CoA + Pelargonidin 3,5-di-beta-D-glucoside <-> CoA + H+ + Pelargonidin 3-glucoside 5-caffeoylglucoside  (cytoplasm)
   Genes: HPV225_RS03240

3. hydroxycinnamoyl-CoA:anthocyanidin 3,5-diglucoside 5-O-glucoside-6-O-hydroxycinnamoyltransferase
   Caffeoyl-CoA + Delphinidin 3,5-diglucoside <-> CoA + Delphinidin 3-glucoside 5-caffoyl-glucoside + H+  (cytoplasm)
   Genes: HPV225_RS03240

4. hydroxycinnamoyl-CoA:anthocyanidin 3,5-diglucoside 5-O-glucoside-6-O-hydroxycinnamoyltransferase
   4-coumaroyl-CoA(4-) + Pelargonidin 3,5-di-beta-D-glucoside <-> Pelargonidin 3-O-beta-D-glucoside 5-O-(6-coumaroyl-beta-D-glucoside) + CoA  (cytoplasm)
   Genes: HPV225_RS03240

5. hydroxycinnamoyl-CoA:anthocyanidin 3,5-diglucoside 5-O-glucoside-6-O-hydroxycinnamoyltransferase
   4-coumaroyl-CoA(4-) + Delphinidin 3,5-diglucoside <-> Delphinidin 3-O-beta-D-glucoside 5-O-(6-coumaroyl-beta-D-glucoside) + CoA  (cytoplasm)
   Genes: HPV225_RS03240

6. hydroxycinnamoyl-CoA:anthocyanidin 3,5-diglucoside 5-O-glucoside-6-O-hydroxycinnamoyltransferase
   Caffeoyl-CoA + Cyanin <-> Cyanidin 3-glucoside 5-caffeoylglucoside + CoA + H+  (cytoplasm)
   Genes: HPV225_RS03240

7. hydroxycinnamoyl-CoA:anthocyanidin 3,5-diglucoside 5-O-glucoside-6-O-hydroxycinnamoyltransferase
   4-coumaroyl-CoA(4-) + Cyanin <-> Cyanidin 3-O-beta-D-glucoside 5-O-(6-coumaroyl-beta-D-glucoside) + CoA  (cytoplasm)
   Genes: HPV225_RS03240

8. Malonyl-CoA:anthranilate N-malonyltransferase
   anthranilate + Malonyl-CoA <-> CoA + N-Malonylanthranilate  (cytoplasm)
   Genes: HPV225_RS02985

9. S-adenosyl-L-methionine:16-methoxy-2,3-dihydro-3-hydroxytabersonine N-methyltransferase
   16-Methoxy-2,3-dihydro-3-hydroxytabersonine + S-Adenosyl-L-methionine <-> S-Adenosyl-L-homocysteine + Deacetoxyvindoline + H+  (cytoplasm)
   Genes: HPV225_RS01900 or WP_000062665.1

10. S-Adenosyl-L-methionine:5,7,4-trihydroxyflavone 4-O-methyltransferase
   S-Adenosyl-L-methionine + Apigenin <-> Acacetin + S-Adenosyl-L-homocysteine + H+  (cytoplasm)
   Genes: HPV225_RS04895

11. (R)-mandelate:NAD+ 2-oxidoreductase
   NAD+ + (R)-Mandelate <-> Benzoylformate + H+ + NADH  (cytoplasm)
   Genes: HPV225_RS05665 or WP_000860921.1

12. (R)-(+)-Citronellal:NAD+ Oxidoreductase
   H2O + NAD+ + (R)-(+)-Citronellal <-> Citronellate + 2 H+ + NADH  (cytoplasm)
   Genes: HPV225_RS05665 or WP_000860921.1

13. (S)-(-)-Citronellal:NAD+ Oxidoreductase
   H2O + NAD+ + (S)-3,7-Dimethyloct-6-enal <-> Citronellate + 2 H+ + NADH  (cytoplasm)
   Genes: HPV225_RS05665 or WP_000860921.1

Genes: WP_001169355.1, HPV225_RS03240, HPV225_RS02985, HPV225_RS01900, WP_000062665.1, HPV225_RS05665, WP_000860921.1, HPV225_RS04895